Folate metabolism in Escherichia coli KTE68
Subsystem of AGORA2 Escherichia coli KTE68, a genome-scale metabolic model of Escherichia coli KTE68, version 2.01. It holds 29 reactions and 33 genes.

1. 4-amino-4-deoxychorismate synthase (ADCS), EC 2.6.1.85
   chorismate + L-glutamine → 4-amino-4-deoxychorismate + L-glutamate  (cytosol)
   Genes: 1182675.3.2080_22.peg or 1182675.3.3965_21.peg

2. 4-aminobenzoate synthase (ADCL), EC 4.1.3.38
   4-amino-4-deoxychorismate → 4-Aminobenzoate + H+ + Pyruvate  (cytosol)
   Genes: 1182675.3.1012.peg

3. dihydropteroate synthase (DHPS), EC 2.5.1.15
   2-Amino-4-hydroxy-6-hydroxymethyl-7,8-dihydropteridine + 4-Aminobenzoate → Dihydropteroate + H2O  (cytosol)
   Genes: (A1U9_RS04175 or WP_000764731.1) or WP_000445212.1

4. dihydrofolate synthase (DHFS), EC 6.3.2.12
   ATP + Dihydropteroate + L-glutamate → ADP + 7,8-Dihydrofolate + H+ + phosphate  (cytosol)
   Genes: 1182675.3.2748_11_19.peg

5. dihydrofolate reductase (DHFOR2), EC 1.5.1.3
   7,8-Dihydrofolate + NADP+ ⇌ Folate + NADPH  (cytosol)
   Genes: A1U9_RS13205 or (WP_000624375.1 or A1U9_RS0126485)

6. Dihydrofolate Reductase (DHFR), EC 1.5.1.3
   7,8-Dihydrofolate + H+ + NADPH ⇌ NADP+ + 5,6,7,8-Tetrahydrofolate  (cytosol)
   Genes: 1182675.3.3067_12.peg or 1182675.3.5302_12.peg

7. 5-Formyltetrahydrofolate:L-glutamate N-formiminotransferase (5MTHFGLUNFT)
   5-formyltetrahydrofolate(2-) + L-glutamate ⇌ H+ + N-Formyl-L-glutamate + 5,6,7,8-Tetrahydrofolate  (cytosol)
   Genes: WP_000004443.1 or A1U9_RS03695

8. TetrahydrofolateL-glutamate gamma-ligase (ADP-forming) (FPGS_tm), EC 6.3.2.17
   ATP + L-glutamate + 5,6,7,8-Tetrahydrofolate → ADP + H+ + phosphate + Tetrahydrofolyl-[Glu](2)  (cytosol)
   Genes: 1182675.3.2748_11_19.peg

9. Glutamate formiminotransferase (EC 2.1.2.5) @ Glutamate formyltransferase (GLUFORT)
   5-Formiminotetrahydrofolate + L-glutamate ⇌ N-Formimidoyl-L-glutamate + H+ + 5,6,7,8-Tetrahydrofolate  (cytosol)
   Genes: WP_000004443.1 or A1U9_RS03695

10. Glycine Cleavage System (GLYCL), EC 2.1.2.10
   Glycine + NAD+ + 5,6,7,8-Tetrahydrofolate → CO2 + 5,10-Methylenetetrahydrofolate + NADH + Ammonium  (cytosol)
   Genes: A1U9_RS08205 or WP_001028614.1

11. methylenetetrahydrofolate reductase NADPH2 (METFR), EC 1.5.1.20
   5-Methyltetrahydrofolate + NADP+ ⇌ 2 H+ + 5,10-Methylenetetrahydrofolate + NADPH  (cytosol)
   Genes: A1U9_RS00305 or WP_000007512.1

12. Methylenetetrahydrofolate Dehydrogenase (NADP) (MTHFD), EC 1.5.1.5
   5,10-Methylenetetrahydrofolate + NADP+ ⇌ 5,10-Methenyltetrahydrofolate + NADPH  (cytosol)
   Genes: A1U9_RS24185 and A1U9_RS24185

13. aminomethyltransferase (FOMETR)
   5-formyltetrahydrofolate(2-) + H+ ⇌ H2O + 5,10-Methenyltetrahydrofolate  (cytosol)
   Genes: A1U9_RS08205 or WP_001028614.1

14. Methenyltetrahydrofolate Cyclohydrolase (MTHFC), EC 3.5.4.9
   H2O + 5,10-Methenyltetrahydrofolate ⇌ 10-Formyltetrahydrofolate + H+  (cytosol)
   Genes: A1U9_RS24185 and A1U9_RS24185

15. Folylpolyglutamate Synthetase (10Fthf) (FPGS7), EC 6.3.2.17
   10-Formyltetrahydrofolate + ATP + 4 L-glutamate → 10-formyltetrahydrofolate-[Glu](5) + ADP + 3 H2O + H+ + phosphate  (cytosol)
   Genes: A1U9_RS08990 and A1U9_RS08990

16. formyltetrahydrofolate deformylase (FTHFD), EC 3.5.1.10
   10-Formyltetrahydrofolate + H2O → Formate + H+ + 5,6,7,8-Tetrahydrofolate  (cytosol)
   Genes: A1U9_RS15940 or WP_000555849.1

17. rxn03005 (THFHL)
   N2-Formyl-N1-(5-phospho-D-ribosyl)glycinamide + 2 H+ + 5,6,7,8-Tetrahydrofolate ⇌ N1-(5-Phospho-D-ribosyl)glycinamide + H2O + 5,10-Methenyltetrahydrofolate  (cytosol)
   Genes: A1U9_RS08205 or WP_001028614.1

18. dihydropteroate synthase (FOLD3), EC 2.5.1.15
   2-Amino-4-hydroxy-6-hydroxymethyl-7,8-dihydropteridine diphosphate + 4-Aminobenzoate → Dihydropteroate + Diphosphate  (cytosol)
   Genes: 1182675.3.3807.peg

19. alkaline phosphatase (Dihydroneopterin) (AKP1), EC 3.1.3.1
   7,8-dihydroneopterin 3-triphosphate(4-) + 3 H2O → Dihydroneopterin + 2 H+ + 3 phosphate  (cytosol)
   Genes: WP_000814390.1 or A1U9_RS24910

20. dihydroneopterin aldolase (DHNPA), EC 4.1.2.25
   Dihydroneopterin → 2-Amino-4-hydroxy-6-hydroxymethyl-7,8-dihydropteridine + glycolaldehyde  (cytosol)
   Genes: 1182675.3.3624_7.peg

21. 2-amino-4-hydroxy-6-hydroxymethyldihydropteridine diphosphokinase (HPPK), EC 2.7.6.3
   2-Amino-4-hydroxy-6-hydroxymethyl-7,8-dihydropteridine + ATP → 2-Amino-4-hydroxy-6-hydroxymethyl-7,8-dihydropteridine diphosphate + AMP + H+  (cytosol)
   Genes: 1182675.3.5399.peg

22. Meso-diaminopimelate D-dehydrogenase (DAPMDH), EC 1.4.1.16
   meso-2,6-Diaminoheptanedioate + H2O + NADP+ ⇌ H+ + L-2-Amino-6-oxopimelate + NADPH + Ammonium  (cytosol)
   Genes: 1182675.3.3268.peg

23. Dihydroneopterin triphosphate pyrophosphatase (DNTPPA), EC 3.6.1.-
   7,8-dihydroneopterin 3-triphosphate(4-) + H2O → Dihydroneopterin monophosphate + H+ + Diphosphate  (cytosol)

24. Dihydroneopterin monophosphate dephosphorylase (DNMPPA), EC 3.6.1.-
   Dihydroneopterin monophosphate + H2O → Dihydroneopterin + phosphate  (cytosol)

25. 5-Formethyltetrahydrofolate Cyclo-Ligase (FTHFCL), EC 6.3.3.2
   5-formyltetrahydrofolate(2-) + ATP → ADP + 5,10-Methenyltetrahydrofolate + phosphate  (cytosol)
   Genes: WP_000192751.1 or A1U9_RS06135

26. GTP 7, 8-8, 9-Dihydrolase (r0120), EC 3.5.4.16
   GTP + H2O → Formamidopyrimidine nucleoside triphosphate  (cytosol)
   Genes: A1U9_RS10045 or (WP_001065715.1 or A1U9_RS01630)

27. Formamidopyrimidine Nucleoside Triphosphate 7, 8-8, 9-Dihydrolase (r0775), EC 3.5.4.16
   Formamidopyrimidine nucleoside triphosphate + H2O → 2,5-Diaminopyrimidine nucleoside triphosphate + Formate + H+  (cytosol)
   Genes: A1U9_RS10045 or (WP_001065715.1 or A1U9_RS01630)

28. GTP 7, 8-8, 9-Dihydrolase (r0777), EC 3.5.4.16
   2,5-Diaminopyrimidine nucleoside triphosphate → 2,5-Diamino-6-(5-triphosphoryl-3,4-trihydroxy-2-oxopentyl)- amino-4-oxopyrimidine  (cytosol)
   Genes: A1U9_RS10045 or (WP_001065715.1 or A1U9_RS01630)

29. 2-Amino-4-Hydroxy-6- (Erythro-1, 2, 3-Trihydroxypropyl) Dihydropteridine Triphosphate 7, 8-8, 9-Dihydrolase (r0708), EC 3.5.4.16
   7,8-dihydroneopterin 3-triphosphate(4-) + H2O → 2,5-Diamino-6-(5-triphosphoryl-3,4-trihydroxy-2-oxopentyl)- amino-4-oxopyrimidine  (cytosol)
   Genes: A1U9_RS10045 or (WP_001065715.1 or A1U9_RS01630)